AGORA2 Escherichia coli MP021566 1: genome-scale metabolic model of Escherichia coli MP021566 1 (version 2.01)
AGORA2 reconstructs the metabolism of human-associated microbes: drafts from KBase/ModelSEED refined with the DEMETER pipeline (Heinken et al. 2023, PMID 36658342).

The model has 3575 reactions, 3106 metabolites and 1347 genes. Metabolites by compartment: cytosol 1984, extracellular space 561, periplasm 561.

Subsystems (reactions, genes):
- Transport, periplasmatic: 1153, 0
- Exchange/demand reaction: 581, 116
- Glycerophospholipid metabolism: 205, 70
- Drug metabolism: 183, 3
- Fatty acid synthesis: 132, 12
- Nucleotide interconversion: 87, 74
- Arginine and proline metabolism: 44, 61
- Cell wall biosynthesis: 39, 36
- Glycolysis/gluconeogenesis: 38, 63
- Reactions with no subsystem: 38, 17
- Xenobiotics metabolism: 34, 36
- Pentose phosphate pathway: 33, 44
- Valine, leucine, and isoleucine metabolism: 32, 37
- Phenylalanine metabolism: 32, 35
- Pyruvate metabolism: 32, 59
- Pentose and glucuronate interconversions: 31, 49
- Lipopolysaccharide biosynthesis: 30, 32
- Folate metabolism: 29, 34
- Ubiquinone and other terpenoid-quinone biosynthesis: 28, 18
- Methionine and cysteine metabolism: 28, 37
- Starch and sucrose metabolism: 27, 33
- Fructose and mannose metabolism: 26, 46
- Citric acid cycle: 24, 35
- Flavonoid, isoflavonoid, and polyphenol metabolism: 24, 21
- Pyrimidine synthesis: 23, 22
- NAD metabolism: 22, 28
- Fatty acid oxidation: 21, 23
- Vitamin B12 metabolism: 21, 14
- Glyoxylate and dicarboxylate metabolism: 20, 39
- Lysine metabolism: 20, 22
- Terpenoid backbone biosynthesis: 20, 16
- Biotin metabolism: 19, 13
- Glycine, serine, alanine, and threonine metabolism: 19, 33
- Tryptophan metabolism: 18, 27
- Aminosugar metabolism: 18, 31
- Peptide metabolism: 18, 9
- Propanoate metabolism: 17, 33
- Pyrimidine catabolism: 16, 18
- Histidine metabolism: 16, 15
- Purine catabolism: 15, 23
- Miscellaneous: 15, 26
- Thiamine metabolism: 15, 23
- Vitamin B2 metabolism: 15, 19
- Vitamin B6 metabolism: 14, 21
- CoA synthesis: 13, 12
- Sulfur metabolism: 13, 21
- Purine synthesis: 13, 15
- Sphingolipid metabolism: 13, 7
- Glutamate metabolism: 12, 22
- Alanine and aspartate metabolism: 12, 16
- Galactose metabolism: 12, 20
- Glutathione metabolism: 11, 23
- Tyrosine metabolism: 9, 15
- Butanoate metabolism: 9, 10
- Heme synthesis: 9, 11
- Inositol phosphate metabolism: 9, 9
- Beta-alanine metabolism: 8, 13
- Urea cycle: 8, 18
- Ascorbate and aldarate metabolism: 7, 10
- Plant polysaccharide degradation: 7, 5
- Nucleotide sugar metabolism: 7, 15
- N-glycan degradation: 7, 6
- Nitrogen metabolism: 7, 6
- Bile acid metabolism: 6, 2
- Others: 6, 8
- Methane metabolism: 5, 6
- O-glycan degradation: 5, 2
- Unassigned: 5, 8
- Aminobenzoate degradation: 4, 5
- Nucleotide salvage pathway: 4, 6
- Phenylpropanoid biosynthesis: 4, 2
- Cholesterol metabolism: 4, 3
- Squalene and cholesterol synthesis: 4, 6
- Geraniol degradation: 4, 8
- Vitamin A metabolism: 4, 10
- Fluorobenzoate degradation: 3, 1
- Benzoate degradation: 3, 2
- Tetrahydrobiopterin metabolism: 3, 2
- Primary amine metabolism: 3, 4
- Fatty acid biosynthesis: 3, 2
- ROS detoxification: 3, 9
- Zeatin biosynthesis: 2, 2
- Toluene degradation: 2, 3
- Atrazine degradation: 2, 4
- Oxidative phosphorylation: 2, 4
- Steroid metabolism: 2, 4
- Biosynthesis of siderophore group nonribosomal peptides: 2, 2
- Polyketide sugar unit biosynthesis: 2, 2
- Diterpenoid biosynthesis: 2, 1
- tRNA Charging: 2, 3
- Bile acid synthesis: 2, 8
- Taurine and hypotaurine metabolism: 2, 6
- Histone phosphorylation: 2, 5
- Limonene and pinene degradation: 2, 2
- Naphthalene degradation: 2, 4
- CoA catabolism: 2, 3
- Carbon fixation pathways in prokaryotes: 1, 4
- Glycine, serine and threonine metabolism: 1, 1
- Transport, extracellular: 1, 0
- C5-branched dibasic acid metabolism: 1, 1
- Nicotine degradation: 1, 1
- Heparan sulfate degradation: 1, 1
- Glycosphingolipid metabolism: 1, 1
- Arachidonic acid metabolism: 1, 2
- D-Arginine and D-ornithine metabolism: 1, 2
- Cyanoamino acid metabolism: 1, 2
- Lipoate metabolism: 1, 2
- Carbon fixation in photosynthetic organisms: 1, 1
- Isoquinoline alkaloid biosynthesis: 1, 1
- Selenoamino acid metabolism: 1, 3